AGORA 1.03 Methylobacterium mesophilicum SR1.6/6: Transport, extracellular (part 2 of 2)
Organism: Methylobacterium mesophilicum SR1.6/6
196 reactions and 205 genes.

- ATP [cytosol] + Glycylproline [extracellular space] + H2O [cytosol] → ADP [cytosol] + Glycylproline [cytosol] + H+ [cytosol] + phosphate [cytosol]. Glycyl-L-proline transport via ABC system, encoded by (g.32388.CDS.3630 or g.32388.CDS.2343 or g.32388.CDS.308) or (g.32388.CDS.3372 or g.32388.CDS.3109) or (g.32388.CDS.3160 or g.32388.CDS.3134 or g.32388.CDS.1628 or g.32388.CDS.3290 or g.32388.CDS.2744) or (g.32388.CDS.5940 or g.32388.CDS.2648 or g.32388.CDS.1625 or g.32388.CDS.5776 or g.32388.CDS.5167 or g.32388.CDS.2698 or g.32388.CDS.4513) or (g.32388.CDS.3234 or g.32388.CDS.3201 or g.32388.CDS.5649).
- ATP [cytosol] + Glycyl-L-tyrosine [extracellular space] + H2O [cytosol] → ADP [cytosol] + Glycyl-L-tyrosine [cytosol] + H+ [cytosol] + phosphate [cytosol]. Glycyl-L-tyrosine transport via ABC system, encoded by (g.32388.CDS.2343 or g.32388.CDS.3630 or g.32388.CDS.308) or (g.32388.CDS.3372 or g.32388.CDS.3109) or (g.32388.CDS.3160 or g.32388.CDS.3134 or g.32388.CDS.1628 or g.32388.CDS.3290 or g.32388.CDS.2744) or (g.32388.CDS.2648 or g.32388.CDS.5940 or g.32388.CDS.4513 or g.32388.CDS.2698 or g.32388.CDS.5776 or g.32388.CDS.5167 or g.32388.CDS.1625) or (g.32388.CDS.5649 or g.32388.CDS.3201 or g.32388.CDS.3234).
- Glycine [extracellular space] + H+ [extracellular space] ⇌ Glycine [cytosol] + H+ [cytosol]. Glycine Reversible Transport via Proton Symport, no gene assigned.
- Reduced glutathione [extracellular space] → Reduced glutathione [cytosol]. glutathione transport, no gene assigned.
- Guanine [extracellular space] ⇌ Guanine [cytosol]. Transport of Guanine, no gene assigned.
- Guanine [extracellular space] + H+ [extracellular space] → Guanine [cytosol] + H+ [cytosol]. guanine transport in via proton symport, no gene assigned.
- H2O [extracellular space] ⇌ H2O [cytosol]. H2O Transport via Diffusion, encoded by unknown gene.
- Hydrogen sulfide [extracellular space] ⇌ Hydrogen sulfide [cytosol]. h2s transport (diffusion), no gene assigned.
- ATP [cytosol] + H2O [cytosol] + Protoheme [extracellular space] → ADP [cytosol] + H+ [cytosol] + Protoheme [cytosol] + phosphate [cytosol]. Heme transport via ABC system (EC 3.6.3.41), no gene assigned.
- ATP [cytosol] + H2O [cytosol] + hexanesulfonate [extracellular space] → ADP [cytosol] + H+ [cytosol] + hexanesulfonate [cytosol] + phosphate [cytosol]. hexanesulfonate transport via ABC system, encoded by (g.32388.CDS.4301 or g.32388.CDS.3468 or g.32388.CDS.3168 or g.32388.CDS.4850 or g.32388.CDS.2841 or g.32388.CDS.4128) and (g.32388.CDS.1047 or g.32388.CDS.4698 or g.32388.CDS.726) and (g.32388.CDS.3835 or g.32388.CDS.1031 or g.32388.CDS.4886).
- ATP [cytosol] + H2O [cytosol] + Hg2+ [cytosol] → ADP [cytosol] + H+ [cytosol] + Hg2+ [extracellular space] + phosphate [cytosol]. Mercury (Hg+2) ABC transporter, encoded by g.32388.CDS.268.
- H+ [cytosol] + histamium [cytosol] → H+ [extracellular space] + histamium [extracellular space]. Histamine transport out via proton symport, no gene assigned.
- H+ [extracellular space] + L-histidine [extracellular space] ⇌ H+ [cytosol] + L-histidine [cytosol]. L-histidine reversible transport via proton symport, no gene assigned.
- ATP [cytosol] + H2O [cytosol] + potassium [extracellular space] → ADP [cytosol] + H+ [extracellular space] + potassium [cytosol] + phosphate [cytosol]. H+/K+ Gastric/Non-Gastric P-ATPase And ABC ATPase (EC 3.6.3.10, 3.6.3.12), encoded by g.32388.CDS.1206 or g.32388.CDS.1473 or g.32388.CDS.1812.
- Hypoxanthine [extracellular space] → Hypoxanthine [cytosol]. Hypoxanthine transport irreversible, encoded by g.32388.CDS.1666.
- ATP [cytosol] + H2O [cytosol] + L-isoleucine [extracellular space] → ADP [cytosol] + H+ [cytosol] + L-isoleucine [cytosol] + phosphate [cytosol]. L-isoleucine transport via ABC system, encoded by (g.32388.CDS.5872 or g.32388.CDS.5551 or g.32388.CDS.1853 or g.32388.CDS.4277 or g.32388.CDS.1450 or g.32388.CDS.1649 or g.32388.CDS.5055 or g.32388.CDS.519) or (g.32388.CDS.171 or g.32388.CDS.1341 or g.32388.CDS.1806 or g.32388.CDS.1913 or g.32388.CDS.4001 or g.32388.CDS.2817 or g.32388.CDS.5234) or (g.32388.CDS.1438 or g.32388.CDS.471 or g.32388.CDS.5924 or g.32388.CDS.1852 or g.32388.CDS.2844) or (g.32388.CDS.1635 or g.32388.CDS.764 or g.32388.CDS.4958 or g.32388.CDS.5975 or g.32388.CDS.5684 or g.32388.CDS.4101 or g.32388.CDS.1962 or g.32388.CDS.1239) or (g.32388.CDS.4191 or g.32388.CDS.1698 or g.32388.CDS.2844 or g.32388.CDS.5390 or g.32388.CDS.1027 or g.32388.CDS.4239 or g.32388.CDS.586 or g.32388.CDS.1455 or g.32388.CDS.5585).
- H+ [extracellular space] + indole-3-acetate [extracellular space] ⇌ H+ [cytosol] + indole-3-acetate [cytosol]. Indole-3-acetate transport in via proton symport reversible, no gene assigned.
- H+ [extracellular space] + Inosine [extracellular space] ⇌ H+ [cytosol] + Inosine [cytosol]. Inosine Transport in via Proton Symport, Reversible, encoded by g.32388.CDS.15.
- ATP [cytosol] + H2O [cytosol] + Isethionic acid [extracellular space] → ADP [cytosol] + H+ [cytosol] + Isethionic acid [cytosol] + phosphate [cytosol]. isethionate transport via ABC system, encoded by (g.32388.CDS.4128 or g.32388.CDS.2841 or g.32388.CDS.4850 or g.32388.CDS.3168 or g.32388.CDS.3468 or g.32388.CDS.4301) and (g.32388.CDS.726 or g.32388.CDS.4698 or g.32388.CDS.1047) and (g.32388.CDS.4886 or g.32388.CDS.3835 or g.32388.CDS.1031).
- L-cysteate(1-) [extracellular space] + ATP [cytosol] + H2O [cytosol] → L-cysteate(1-) [cytosol] + ADP [cytosol] + H+ [cytosol] + phosphate [cytosol]. L-cysteate transport via ABC system, encoded by (g.32388.CDS.3468 or g.32388.CDS.3168 or g.32388.CDS.4301 or g.32388.CDS.2841 or g.32388.CDS.4128 or g.32388.CDS.4850) and (g.32388.CDS.4886 or g.32388.CDS.3835 or g.32388.CDS.1031) and (g.32388.CDS.1047 or g.32388.CDS.726 or g.32388.CDS.4698).
- ATP [cytosol] + H2O [cytosol] + L-leucine [extracellular space] → ADP [cytosol] + H+ [cytosol] + L-leucine [cytosol] + phosphate [cytosol]. L-leucine transport via ABC system, encoded by (g.32388.CDS.5055 or g.32388.CDS.1649 or g.32388.CDS.519 or g.32388.CDS.5551 or g.32388.CDS.5872 or g.32388.CDS.1853 or g.32388.CDS.1450 or g.32388.CDS.4277) or (g.32388.CDS.4001 or g.32388.CDS.1913 or g.32388.CDS.1341 or g.32388.CDS.171 or g.32388.CDS.1806 or g.32388.CDS.5234 or g.32388.CDS.2817) or (g.32388.CDS.471 or g.32388.CDS.1438 or g.32388.CDS.5924 or g.32388.CDS.1852 or g.32388.CDS.2844) or (g.32388.CDS.1962 or g.32388.CDS.1239 or g.32388.CDS.4101 or g.32388.CDS.5684 or g.32388.CDS.4958 or g.32388.CDS.5975 or g.32388.CDS.1635 or g.32388.CDS.764) or (g.32388.CDS.4239 or g.32388.CDS.5585 or g.32388.CDS.1455 or g.32388.CDS.586 or g.32388.CDS.1027 or g.32388.CDS.5390 or g.32388.CDS.2844 or g.32388.CDS.1698 or g.32388.CDS.4191) or (g.32388.CDS.5092 or g.32388.CDS.3140).
- H+ [extracellular space] + L-lysinium(1+) [extracellular space] ⇌ H+ [cytosol] + L-lysinium(1+) [cytosol]. L-lysine reversible transport via proton symport, no gene assigned.
- Malonate [extracellular space] + Sodium [extracellular space] ⇌ Malonate [cytosol] + Sodium [cytosol]. Transport of malonate [extraorganism-cytosol](secondary symport), encoded by g.32388.CDS.1089 and (g.32388.CDS.1456 or g.32388.CDS.1584).
- ATP [cytosol] + H2O [cytosol] + Maltohexaose [extracellular space] → ADP [cytosol] + H+ [cytosol] + Maltohexaose [cytosol] + phosphate [cytosol]. maltohexaose transport via ABC system, encoded by g.32388.CDS.2007 or g.32388.CDS.2076.
- ATP [cytosol] + H2O [cytosol] + maltotriose [extracellular space] → ADP [cytosol] + H+ [cytosol] + maltotriose [cytosol] + phosphate [cytosol]. Maltotriose transport via ABC system (EC 3.6.3), encoded by g.32388.CDS.2007 and g.32388.CDS.2076 and unknown genes.
- ATP [cytosol] + H2O [cytosol] + Maltose [extracellular space] → ADP [cytosol] + H+ [cytosol] + Maltose [cytosol] + phosphate [cytosol]. maltose transport via ABC system (EC 3.6.3.19), encoded by g.32388.CDS.2007 and g.32388.CDS.2076 and unknown gene.
- Maltose [extracellular space] + Phosphoenolpyruvate [cytosol] → Maltose 6-phosphate [cytosol] + pyruvate [cytosol]. maltose transport via PEP:Pyr PTS, encoded by unknown gene and g.32388.CDS.3681 and unknown genes.
- D-Mannose [extracellular space] + Phosphoenolpyruvate [cytosol] → D-Mannose 6-phosphate [cytosol] + pyruvate [cytosol]. D-mannose transport via PEP:Pyr PTS, encoded by unknown genes and g.32388.CDS.3681 and unknown gene.
- ATP [cytosol] + H2O [cytosol] + L-methionyl-L-alanine [extracellular space] → ADP [cytosol] + H+ [cytosol] + L-methionyl-L-alanine [cytosol] + phosphate [cytosol]. L-methionyl-L-alanine transport via ABC system, encoded by (g.32388.CDS.308 or g.32388.CDS.2343 or g.32388.CDS.3630) or (g.32388.CDS.3109 or g.32388.CDS.3372) or (g.32388.CDS.3160 or g.32388.CDS.3290 or g.32388.CDS.1628 or g.32388.CDS.3134 or g.32388.CDS.2744) or (g.32388.CDS.4513 or g.32388.CDS.2698 or g.32388.CDS.1625 or g.32388.CDS.5776 or g.32388.CDS.5167 or g.32388.CDS.2648 or g.32388.CDS.5940) or (g.32388.CDS.5649 or g.32388.CDS.3234 or g.32388.CDS.3201).
- ATP [cytosol] + H2O [cytosol] + D-Methionine [extracellular space] → ADP [cytosol] + H+ [cytosol] + D-Methionine [cytosol] + phosphate [cytosol]. D-methionine transport via ABC system, encoded by (g.32388.CDS.5127 or g.32388.CDS.4956 or g.32388.CDS.3599) and unknown gene and g.32388.CDS.5255.
- ATP [cytosol] + H2O [cytosol] + L-Methionine Sulfoxide [extracellular space] → ADP [cytosol] + H+ [cytosol] + L-Methionine Sulfoxide [cytosol] + phosphate [cytosol]. L-methionine S-oxide transport via ABC system, encoded by g.32388.CDS.5255 and unknown gene and (g.32388.CDS.5127 or g.32388.CDS.3599 or g.32388.CDS.4956).
- L-Methionine Sulfoxide + Reduced thioredoxin ⇌ H2O + L-methionine + Oxidized thioredoxin in the cytosol. L-methionine-S-oxide reductase, reversible, encoded by g.32388.CDS.3305 or g.32388.CDS.3622 or g.32388.CDS.3277 or g.32388.CDS.4776.
- H+ [extracellular space] + L-methionine [extracellular space] ⇌ H+ [cytosol] + L-methionine [cytosol]. L-methionine reversible transport via proton symport, no gene assigned.
- ATP [cytosol] + H2O [cytosol] + L-methionine-R-sulfoxide [extracellular space] → ADP [cytosol] + H+ [cytosol] + L-methionine-R-sulfoxide [cytosol] + phosphate [cytosol]. L-methionine R-oxide transport via ABC system, encoded by unknown gene and (g.32388.CDS.4956 or g.32388.CDS.3599 or g.32388.CDS.5127) and g.32388.CDS.5255.
- ATP [cytosol] + H2O [cytosol] + L-methionine [extracellular space] → ADP [cytosol] + H+ [cytosol] + L-methionine [cytosol] + phosphate [cytosol]. L-methionine transport via ABC system, encoded by unknown gene and (g.32388.CDS.3599 or g.32388.CDS.4956 or g.32388.CDS.5127) and g.32388.CDS.5255.
- Menaquinone 8 [cytosol] ⇌ Menaquinone 8 [extracellular space]. Menaquinone Secretion/ Uptake (Menaquinone 8), no gene assigned.
- D-Mannitol [extracellular space] + Phosphoenolpyruvate [cytosol] → D-Mannitol 1-phosphate [cytosol] + pyruvate [cytosol]. mannitol transport via PEP:Pyr PTS, encoded by unknown genes and g.32388.CDS.3681 and unknown genes.
- H+ [extracellular space] + Mn2+ [extracellular space] → H+ [cytosol] + Mn2+ [cytosol]. manganese transport in via proton symport, encoded by g.32388.CDS.5751 or g.32388.CDS.4294 or g.32388.CDS.3981 or g.32388.CDS.3367.
- ATP [cytosol] + H2O [cytosol] + 3-(n-Morpholino)Propanesulfonic Acid [extracellular space] → ADP [cytosol] + H+ [cytosol] + 3-(n-Morpholino)Propanesulfonic Acid [cytosol] + phosphate [cytosol]. MOPS transport via ABC system, encoded by (g.32388.CDS.4886 or g.32388.CDS.3835 or g.32388.CDS.1031) and (g.32388.CDS.1047 or g.32388.CDS.4698 or g.32388.CDS.726) and (g.32388.CDS.3168 or g.32388.CDS.3468 or g.32388.CDS.4301 or g.32388.CDS.4128 or g.32388.CDS.2841 or g.32388.CDS.4850).
- ATP [cytosol] + H2O [cytosol] + methanesulfonate [extracellular space] → ADP [cytosol] + H+ [cytosol] + methanesulfonate [cytosol] + phosphate [cytosol]. methanesulfonate transport via ABC system (periplasm), encoded by (g.32388.CDS.4850 or g.32388.CDS.4128 or g.32388.CDS.2841 or g.32388.CDS.4301 or g.32388.CDS.3168 or g.32388.CDS.3468) and (g.32388.CDS.1047 or g.32388.CDS.726 or g.32388.CDS.4698) and (g.32388.CDS.4886 or g.32388.CDS.1031 or g.32388.CDS.3835).
- H+ [cytosol] + Nicotinate [cytosol] ⇌ H+ [extracellular space] + Nicotinate [extracellular space]. Nicotinic acid transport by proton symport reversible, no gene assigned.
- H+ [extracellular space] + Sodium [cytosol] → H+ [cytosol] + Sodium [extracellular space]. sodium transport out via proton antiport, encoded by g.32388.CDS.3195 or (g.32388.CDS.4706 or g.32388.CDS.3908) or (unknown gene and (g.32388.CDS.4706 or g.32388.CDS.3908)).
- H+ [cytosol] + Nicotinamide [cytosol] ⇌ H+ [extracellular space] + Nicotinamide [extracellular space]. Nicotinamide transport by proton symport reversible, no gene assigned.
- Ammonium [extracellular space] ⇌ Ammonium [cytosol]. Transport of Ammonium ion, encoded by g.32388.CDS.1761.
- ATP [cytosol] + H2O [cytosol] + nickel [extracellular space] → ADP [cytosol] + H+ [cytosol] + nickel [cytosol] + phosphate [cytosol]. nickel transport via ABC system (EC 3.6.3.24), encoded by g.32388.CDS.4836.
- H+ [extracellular space] + Nitrite [extracellular space] ⇌ H+ [cytosol] + Nitrite [cytosol]. nitrite transport in via proton symport, reversible, encoded by g.32388.CDS.5692 or g.32388.CDS.5946 or g.32388.CDS.1785 or g.32388.CDS.5699 or g.32388.CDS.5918 or g.32388.CDS.5386 or g.32388.CDS.4540 or g.32388.CDS.2601 or g.32388.CDS.1388 or g.32388.CDS.3783 or g.32388.CDS.3061 or g.32388.CDS.1043.
- ATP [cytosol] + H2O [cytosol] + Nitrate [extracellular space] → ADP [cytosol] + H+ [cytosol] + Nitrate [cytosol] + phosphate [cytosol]. nitrate transport via ABC system, encoded by g.32388.CDS.3462 or g.32388.CDS.1627 or g.32388.CDS.924 or g.32388.CDS.3023 or g.32388.CDS.3253 or g.32388.CDS.1129 or g.32388.CDS.2376 or g.32388.CDS.3145 or g.32388.CDS.3314 or g.32388.CDS.3917.
- H+ [extracellular space] + Nitrate [extracellular space] → H+ [cytosol] + Nitrate [cytosol]. nitrate transport in via proton symport, encoded by g.32388.CDS.5918 or g.32388.CDS.5946 or g.32388.CDS.1785 or g.32388.CDS.5699 or g.32388.CDS.5692 or g.32388.CDS.2601 or g.32388.CDS.1388 or g.32388.CDS.3783 or g.32388.CDS.4540 or g.32388.CDS.5386 or g.32388.CDS.3061 or g.32388.CDS.1043.
- O2 [extracellular space] ⇌ O2 [cytosol]. O2 Transport (Diffusion), encoded by unknown gene.
- octadecanoate (n-C18:0) [extracellular space] ⇌ octadecanoate (n-C18:0) [cytosol]. Fatty Acid Transport via Diffusion, no gene assigned.
- octadecenoate (n-C18:1) [extracellular space] ⇌ octadecenoate (n-C18:1) [cytosol]. Fatty Acid Transport via Diffusion, no gene assigned.
- H+ [extracellular space] + Ornithine [extracellular space] ⇌ H+ [cytosol] + Ornithine [cytosol]. orntithine reversible transport in via proton symport, no gene assigned.
- ATP [cytosol] + H2O [cytosol] + Lead [cytosol] → ADP [cytosol] + H+ [cytosol] + Lead [extracellular space] + phosphate [cytosol]. Lead (Pb+2) ABC transporter, encoded by g.32388.CDS.268.
- H+ [extracellular space] + L-phenylalanine [extracellular space] ⇌ H+ [cytosol] + L-phenylalanine [cytosol]. L-phenylalanine reversible transport via proton symport, no gene assigned.
- ATP [cytosol] + H2O [cytosol] + phosphate [extracellular space] → ADP [cytosol] + H+ [cytosol] + 2 phosphate [cytosol]. phosphate transport via ABC system (EC 3.6.3.27), encoded by g.32388.CDS.4230 and g.32388.CDS.4757 and g.32388.CDS.4446 and g.32388.CDS.4876.
- H+ [extracellular space] + phosphate [extracellular space] ⇌ H+ [cytosol] + phosphate [cytosol]. Transport of Orthophosphate, encoded by g.32388.CDS.4845.
- propionate [cytosol] → propionate [extracellular space]. propionate transporter, irreversible, no gene assigned.
- H+ [cytosol] + Diphosphate [cytosol] → H+ [extracellular space] + Diphosphate [extracellular space]. Diphosphate export via proton symport, encoded by g.32388.CDS.4845.
- H+ [extracellular space] + Phenylpropanoate [extracellular space] ⇌ H+ [cytosol] + Phenylpropanoate [cytosol]. 3-phenylpropionate transport via proton symport, reversible, encoded by g.32388.CDS.5629 or g.32388.CDS.5676.
- ATP [cytosol] + H2O [cytosol] + L-proline [extracellular space] → ADP [cytosol] + H+ [cytosol] + phosphate [cytosol] + L-proline [cytosol]. L-proline transport via ABC system, encoded by g.32388.CDS.2077.
- H+ [extracellular space] + L-proline [extracellular space] ⇌ H+ [cytosol] + L-proline [cytosol]. L-Proline Reversible Transport via Proton Symport, no gene assigned.
- ATP [cytosol] + H2O [cytosol] + Putrescine [extracellular space] → ADP [cytosol] + H+ [cytosol] + phosphate [cytosol] + Putrescine [cytosol]. Putrescine-ABC transport (EC 3.6.3.31), encoded by unknown genes and g.32388.CDS.491 and unknown gene and g.32388.CDS.56 and unknown gene and g.32388.CDS.246.
- ATP [cytosol] + H2O [cytosol] + Pyridoxamine [extracellular space] → ADP [cytosol] + H+ [cytosol] + phosphate [cytosol] + Pyridoxamine [cytosol]. Pyridoxamine transport via ECF transporter, no gene assigned.
- ATP [cytosol] + H2O [cytosol] + Pyridoxine [extracellular space] → ADP [cytosol] + H+ [cytosol] + phosphate [cytosol] + Pyridoxine [cytosol]. Pyridoxine transport via ECF transporter, no gene assigned.
- ATP [cytosol] + H2O [cytosol] + Pyridoxal [extracellular space] → ADP [cytosol] + H+ [cytosol] + phosphate [cytosol] + Pyridoxal [cytosol]. Pyridoxal transport via ECF transporter, no gene assigned.
- ATP [cytosol] + H2O [cytosol] + Ubiquinone-8 [extracellular space] → ADP [cytosol] + H+ [cytosol] + phosphate [cytosol] + Ubiquinone-8 [cytosol]. Ubiquinone-8 uptake via ABC transporter, no gene assigned.
- Phosphoenolpyruvate [cytosol] + Salicin [extracellular space] → pyruvate [cytosol] + Salicin 6-phosphate [cytosol]. salicin transport via PEP:Pyr PTS, encoded by g.32388.CDS.3681 and unknown genes.
- Phosphoenolpyruvate [cytosol] + D-glucitol [extracellular space] → pyruvate [cytosol] + D-Sorbitol 6-phosphate [cytosol]. D sorbitol transport via PEPPyr PTS, encoded by g.32388.CDS.3681 and unknown genes.
- H+ [extracellular space] + L-serine [extracellular space] ⇌ H+ [cytosol] + L-serine [cytosol]. L-serine reversible transport via proton symport, no gene assigned.
- ATP [cytosol] + H2O [cytosol] + Siroheme [extracellular space] → ADP [cytosol] + H+ [cytosol] + phosphate [cytosol] + Siroheme [cytosol]. Siroheme transport via ABC system, no gene assigned.
- H+ [extracellular space] + sulfate [extracellular space] ⇌ H+ [cytosol] + sulfate [cytosol]. sulfate transport in via proton symport, encoded by g.32388.CDS.373.
- ATP [cytosol] + H2O [cytosol] + Spermidine [extracellular space] → ADP [cytosol] + H+ [cytosol] + phosphate [cytosol] + Spermidine [cytosol]. spermidine transport via ABC system (EC 3.6.3.31), encoded by g.32388.CDS.491 and unknown gene and g.32388.CDS.56 and unknown genes and g.32388.CDS.246 and unknown gene.
- H+ [cytosol] + serotonin(1+) [cytosol] → H+ [extracellular space] + serotonin(1+) [extracellular space]. Dopamine transport out via proton symport, no gene assigned.
- H+ [extracellular space] + Succinate [extracellular space] ⇌ H+ [cytosol] + Succinate [cytosol]. succinate transport via proton symport, no gene assigned.
- Phosphoenolpyruvate [cytosol] + Sucrose [extracellular space] → pyruvate [cytosol] + Sucrose 6-phosphate [cytosol]. sucrose transport via PEP:Pyr PTS, encoded by unknown genes and g.32388.CDS.3681 and unknown gene.
- ATP [cytosol] + H2O [cytosol] + sulfoacetate [extracellular space] → ADP [cytosol] + H+ [cytosol] + phosphate [cytosol] + sulfoacetate [cytosol]. sulfoacetate transport via ABC system, encoded by (g.32388.CDS.4301 or g.32388.CDS.3168 or g.32388.CDS.3468 or g.32388.CDS.4850 or g.32388.CDS.4128 or g.32388.CDS.2841) and (g.32388.CDS.3835 or g.32388.CDS.1031 or g.32388.CDS.4886) and (g.32388.CDS.1047 or g.32388.CDS.726 or g.32388.CDS.4698).
- ATP [cytosol] + H2O [cytosol] + sulfate [extracellular space] → ADP [cytosol] + H+ [cytosol] + phosphate [cytosol] + sulfate [cytosol]. sulfate transport via ABC system (EC 3.6.3.25), encoded by g.32388.CDS.4792 and g.32388.CDS.4196 and g.32388.CDS.4548 and g.32388.CDS.4897.
- ATP [cytosol] + H2O [cytosol] + Taurine [extracellular space] → ADP [cytosol] + H+ [cytosol] + phosphate [cytosol] + Taurine [cytosol]. taurine transport via ABC system (EC 3.6.3.36), encoded by ((g.32388.CDS.3468 or g.32388.CDS.3168 or g.32388.CDS.4301 or g.32388.CDS.2841 or g.32388.CDS.4128 or g.32388.CDS.4850) and (g.32388.CDS.4886 or g.32388.CDS.1031 or g.32388.CDS.3835) and (g.32388.CDS.1047 or g.32388.CDS.726 or g.32388.CDS.4698)) or (g.32388.CDS.3314 or g.32388.CDS.3917 or g.32388.CDS.2376 or g.32388.CDS.3145 or g.32388.CDS.924 or g.32388.CDS.3253 or g.32388.CDS.3023 or g.32388.CDS.1129 or g.32388.CDS.3462 or g.32388.CDS.1627) or (g.32388.CDS.3235 or g.32388.CDS.3764) or (g.32388.CDS.3513 or g.32388.CDS.1981) or (g.32388.CDS.3837 or g.32388.CDS.5437 or g.32388.CDS.5892).
- H+ [extracellular space] + Thymidine [extracellular space] ⇌ H+ [cytosol] + Thymidine [cytosol]. Thymidine Transport in via Proton Symport Reversible, encoded by g.32388.CDS.15.
- H+ [extracellular space] + L-threonine [extracellular space] ⇌ H+ [cytosol] + L-threonine [cytosol]. L-threonine reversible transport via proton symport, no gene assigned.
- Phosphoenolpyruvate [cytosol] + Trehalose [extracellular space] → pyruvate [cytosol] + alpha,alpha-Trehalose 6-phosphate [cytosol]. trehalose transport via PEP:Pyr PTS (EC 2.7.1.69), encoded by unknown gene and g.32388.CDS.3681 and unknown genes.
- H+ [cytosol] + tryptaminium [cytosol] → H+ [extracellular space] + tryptaminium [extracellular space]. Tryptamine transport out via proton symport, no gene assigned.
- ATP [cytosol] + H2O [cytosol] + thiosulfate(2-) [extracellular space] → ADP [cytosol] + H+ [cytosol] + phosphate [cytosol] + thiosulfate(2-) [cytosol]. thiosulfate transport via ABC system (EC 3.6.3.25), encoded by g.32388.CDS.4548 or g.32388.CDS.4196.
- H+ [extracellular space] + tyraminium [extracellular space] ⇌ H+ [cytosol] + tyraminium [cytosol]. Tyramine transport in via proton symport reversible, no gene assigned.
- H+ [extracellular space] + L-tyrosine [extracellular space] ⇌ H+ [cytosol] + L-tyrosine [cytosol]. L-tyrosine reversible transport via proton symport, no gene assigned.
- H+ [extracellular space] + uracil [extracellular space] → H+ [cytosol] + uracil [cytosol]. uracil transport in via proton symport, no gene assigned.
- H+ [extracellular space] + Uridine [extracellular space] ⇌ H+ [cytosol] + Uridine [cytosol]. Uridine Transport in via Proton Symport Reversible, encoded by g.32388.CDS.15.
- ATP [cytosol] + H2O [cytosol] + L-valine [extracellular space] → ADP [cytosol] + H+ [cytosol] + phosphate [cytosol] + L-valine [cytosol]. L-valine transport via ABC system, encoded by (g.32388.CDS.4277 or g.32388.CDS.1450 or g.32388.CDS.5872 or g.32388.CDS.5551 or g.32388.CDS.1853 or g.32388.CDS.519 or g.32388.CDS.1649 or g.32388.CDS.5055) or (g.32388.CDS.5234 or g.32388.CDS.2817 or g.32388.CDS.1913 or g.32388.CDS.4001 or g.32388.CDS.171 or g.32388.CDS.1341 or g.32388.CDS.1806) or (g.32388.CDS.1852 or g.32388.CDS.2844 or g.32388.CDS.471 or g.32388.CDS.1438 or g.32388.CDS.5924) or (g.32388.CDS.1635 or g.32388.CDS.764 or g.32388.CDS.4958 or g.32388.CDS.5975 or g.32388.CDS.4101 or g.32388.CDS.5684 or g.32388.CDS.1962 or g.32388.CDS.1239) or (g.32388.CDS.1698 or g.32388.CDS.4191 or g.32388.CDS.1027 or g.32388.CDS.2844 or g.32388.CDS.5390 or g.32388.CDS.4239 or g.32388.CDS.586 or g.32388.CDS.5585 or g.32388.CDS.1455).
- H+ [extracellular space] + L-valine [extracellular space] ⇌ H+ [cytosol] + L-valine [cytosol]. L-valine reversible transport via proton symport, no gene assigned.
- H+ [extracellular space] + Xanthine [extracellular space] → H+ [cytosol] + Xanthine [cytosol]. xanthine transport in via proton symport, encoded by g.32388.CDS.4152.
- ATP [cytosol] + H2O [cytosol] + aldehydo-D-xylose [extracellular space] → ADP [cytosol] + H+ [cytosol] + phosphate [cytosol] + aldehydo-D-xylose [cytosol]. D-xylose transport via ABC system, no gene assigned.
- Citrate [extracellular space] + H+ [extracellular space] ⇌ Citrate [cytosol] + H+ [cytosol]. Active Transport, no gene assigned.
- Chloride [extracellular space] ⇌ Chloride [cytosol]. Major Facilitator(MFS) TCDB:2.A.1.14.6, encoded by g.32388.CDS.5561 or g.32388.CDS.449 or g.32388.CDS.3651 or g.32388.CDS.5438.
- Co2+ [cytosol] ⇌ Co2+ [extracellular space]. cobalt transport in/out via permease (no H+), encoded by g.32388.CDS.1347 or g.32388.CDS.5015 or g.32388.CDS.22.
- ATP [cytosol] + Co2+ [extracellular space] + H2O [cytosol] → ADP [cytosol] + Co2+ [cytosol] + H+ [cytosol] + phosphate [cytosol]. Cobalt transport via ABC system, no gene assigned.
- ATP [cytosol] + Cu2+ [extracellular space] + H2O [cytosol] → ADP [cytosol] + Cu2+ [cytosol] + H+ [cytosol] + phosphate [cytosol]. Copper transport via ABC system (EC 3.6.3.4), encoded by g.32388.CDS.268.
- ATP [cytosol] + Cu2+ [cytosol] + H2O [cytosol] → ADP [cytosol] + Cu2+ [extracellular space] + H+ [cytosol] + phosphate [cytosol]. Copper export via ATPase (EC 3.6.3, 3.6.3.4), encoded by g.32388.CDS.268.
- ATP [cytosol] + H2O [cytosol] + magnesium [extracellular space] → ADP [cytosol] + H+ [cytosol] + magnesium [cytosol] + phosphate [cytosol]. magnesium transport via ABC system (EC 3.6.3.2), encoded by unknown gene.
- magnesium [cytosol] ⇌ magnesium [extracellular space]. magnesium transport in/out via permease (no H+), encoded by g.32388.CDS.1347 or g.32388.CDS.5015 or g.32388.CDS.22.